OptFlux repository model iPC815: siderophore biosynthesis
Organism: an organism that the file does not name
1 reaction and 1 gene.

1. salicylate synthase (SALSYN), EC 4.2.99.21
   isochorismate => salicylate + pyruvate  (cytosol)
   Genes: YPO1916